One subsystem of Path2Models BMID000000140351, a genome-scale metabolic model of Rhodothermus marinus (strain ATCC 43812 / DSM 4252 / R-10): 5 reactions and 4 genes.
The model assigns no subsystems; reactions are grouped by the KEGG pathway of their KEGG reaction, so a group may be only a fragment of its pathway. Arrows are two-way because the pipeline did not curate directions.

reaction | equation | compartment | EC | gene rule | PMID
trans-3-Chloro-2-propene-1-ol:NAD+ oxidoreductase | H(+) + NADH(2-) + trans-3-Chloroallyl aldehyde <=> 3-chloroprop-2-en-1-ol + NAD(+) | intracellular | 1.1.1.1 | Rmar_0121 | -
cis-3-chloro-2-propene-1-ol:NAD+ oxidoreductase | H(+) + NADH(2-) + cis-3-Chloroallyl aldehyde <=> cis-3-chloroprop-2-en-1-ol + NAD(+) | intracellular | 1.1.1.1 | Rmar_0121 | -
Chloroacetaldehyde:NAD+ oxidoreductase | 2 H(+) + NADH(2-) + chloroacetate <=> chloroacetaldehyde + H2O + NAD(+) | intracellular | 1.2.1.-, 1.2.1.3 | Rmar_0495 or Rmar_0821 or Rmar_1303 | -
R05237 | H2O + trans-3-Chloroallyl aldehyde <=> 2 H(+) + 3-chloroacrylate | intracellular | 1.2.1.3 | Rmar_0495 or Rmar_0821 or Rmar_1303 | -
R05238 | H2O + cis-3-Chloroallyl aldehyde <=> 2 H(+) + cis-3-Chloroacrylic acid | intracellular | 1.2.1.3 | Rmar_0495 or Rmar_0821 or Rmar_1303 | -

Genes: Rmar_0121, Rmar_0495, Rmar_0821, Rmar_1303

Subsystem: Chloroalkane and chloroalkene degradation